One subsystem of allOutput (diCenzo-GC/S_meliloti_pSymA_swapping), a genome-scale metabolic model of an organism or community that the file does not name: 14 reactions and 13 genes.
The model file names no subsystems; reactions are grouped by the subsystem or pathway that their identifiers have in BiGG, VMH, KEGG or MetaCyc, so a group may be only a fragment of its pathway.

1. chorismate pyruvate-lyase (4-hydroxybenzoate-forming), EC 4.1.3.40
   Chorismate => Pyruvate + 4-Hydroxybenzoate  (cytosol)
   Genes: unknown gene

2. Hydroxybenzoate octaprenyltransferase, EC 2.5.1.-, 2.5.1.39
   4-Hydroxybenzoate + Farnesylfarnesylgeraniol => PPi + 3-Octaprenyl-4-hydroxybenzoate  (cytosol)
   Genes: Annotated_BL225C.CDS.7621

3. Octaprenyl-hydroxybenzoate decarboxylase, EC 4.1.1.-
   H+ + 3-Octaprenyl-4-hydroxybenzoate => CO2 + 2-Octaprenylphenol  (cytosol)
   Genes: (Annotated_BL225C.CDS.11109 or Annotated_BL225C.CDS.13239 or Annotated_BL225C.CDS.11710) or (Annotated_BL225C.CDS.13238 or Annotated_BL225C.CDS.11110 or Annotated_BL225C.CDS.11711)

4. rxn03394, EC 1.14.13.-
   NADPH + H+ + O2 + 2-Octaprenylphenol => NADP + H2O + 2-Octaprenyl-6-hydroxyphenol  (cytosol)
   Genes: Annotated_BL225C.CDS.10605

5. 2-octaprenyl-6-hydroxyphenol methylase, EC 2.1.1.222
   S-Adenosyl-L-methionine + 2-Octaprenyl-6-hydroxyphenol => H+ + S-Adenosyl-homocysteine + 2-Octaprenyl-6-methoxyphenol  (cytosol)
   Genes: Annotated_BL225C.CDS.9578

6. Chorismate hydroxymutase, EC 5.4.4.2, 5.4.99.6
   Chorismate => Isochorismate  (cytosol)
   Genes: unknown gene

7. O-succinylbenzoate-CoA synthase, EC 4.2.1.113
   SHCHC => H2O + Succinylbenzoate  (cytosol)
   Genes: unknown gene

8. O-Succinylbenzoate:CoA ligase (AMP-forming), EC 6.2.1.26
   CoA + H+ + ATP + Succinylbenzoate => PPi + AMP + Succinylbenzoyl-CoA  (cytosol)
   Genes: unknown gene

9. L-Tyrosine:2-oxoglutarate aminotransferase, EC 2.6.1.1, 2.6.1.5, 2.6.1.57
   2-Oxoglutarate + L-Tyrosine <=> L-Glutamate + p-hydroxyphenylpyruvate  (cytosol)
   Genes: Annotated_BL225C.CDS.10547

10. 4-Hydroxyphenylpyruvate:oxygen oxidoreductase, EC 1.13.11.27
   O2 + p-hydroxyphenylpyruvate => CO2 + Homogentisate  (cytosol)
   Genes: Annotated_BL225C.CDS.9905 or Annotated_BL225C.CDS.13449

11. rxn03397_c0, EC 2.1.1.201
   S-Adenosyl-L-methionine + 2-Octaprenyl-6-methoxy-1,4-benzoquinone => H+ + S-Adenosyl-homocysteine + 2-Octaprenyl-3-methyl-6-methoxy-1,4-benzoquinone  (cytosol)
   Genes: Annotated_BL225C.CDS.10606

12. 2-Octaprenyl-3-methyl-6-methoxy-1,4-benzoquinone ,NADPH2:oxygen, EC 1.14.13.-
   NADPH + O2 + 2-Octaprenyl-3-methyl-6-methoxy-1,4-benzoquinone => NADP + H2O + 2-Octaprenyl-3-methyl-5-hydroxy-6-methoxy-1,4-benzoquinone  (cytosol)
   Genes: unknown gene

13. 3-demethylubiquinone-9 3-o-methyltransferase, EC 2.1.1.64
   S-Adenosyl-L-methionine + 2-Octaprenyl-3-methyl-5-hydroxy-6-methoxy-1,4-benzoquinone => Ubiquinone-8 + S-Adenosyl-homocysteine  (cytosol)
   Genes: Annotated_BL225C.CDS.9578

14. rxn04674, EC 2.1.1.163
   S-Adenosyl-L-methionine + Demethylphylloquinone => H+ + S-Adenosyl-homocysteine + Vitamin K1  (cytosol)
   Genes: Annotated_BL225C.CDS.10606

Subsystem: Ubiquinone and other terpenoid-quinone biosynthesis